One subsystem of SRR9206004.asm1 (Gibbons-Lab/2021_microbiome_course_data), a genome-scale metabolic model of an organism or community that the file does not name: 4 reactions and 4 genes.
The model file names no subsystems; reactions are grouped by the subsystem or pathway that their identifiers have in BiGG, VMH, KEGG or MetaCyc, so a group may be only a fragment of its pathway.

reaction | equation | compartment | EC | gene rule | PMID
Malic enzyme (NAD) | L-Malate + Nicotinamide adenine dinucleotide -> CO2 + Nicotinamide adenine dinucleotide - reduced + Pyruvate | cytosol | 1.1.1.38, 1.1.1.39 | k141_21_151 | -
Malic enzyme (NADP) | L-Malate + Nicotinamide adenine dinucleotide phosphate -> CO2 + Nicotinamide adenine dinucleotide phosphate - reduced + Pyruvate | cytosol | 1.1.1.40 | k141_21_151 | -
Inorganic diphosphatase | H2O + Diphosphate -> H+ + 2 Phosphate | cytosol | 3.6.1.1 | k141_1_394 or k141_31_63 | -
Phosphoenolpyruvate carboxykinase | ATP + Oxaloacetate -> ADP + CO2 + Phosphoenolpyruvate | cytosol | 4.1.1.49 | k141_4_24 | -

Genes: k141_21_151, k141_1_394, k141_31_63, k141_4_24

Subsystem: Anaplerotic Reactions